aliphatic glucosinolate biosynthesis, side chain elongation cycle in an organism or community that the file does not name
Subsystem of Fischerella-sp-NIES-3754 (paromita98/RECONSTRUCTION-OF-GENOME-SCALE-METABOLIC-MODEL), a genome-scale metabolic model of an organism or community that the file does not name. It holds 3 reactions and 1 gene.

1. (2R,3S)-3-methylmalate:NAD+ oxidoreductase, EC 1.1.1.85
   NAD + D-erythro-3-Methylmalate -> CO2 + NADH + 2-Oxobutyrate  (cytosol)
   Genes: NZ_AP017305_1_3999492_4000553
   KEGG R00994; MetaNetX MNXR106779

2. 3-Isopropylmalate:NAD+ oxidoreductase, EC 1.1.1.85
   NAD + 3-Isopropylmalate <-> H+ + NADH + 2-isopropyl-3-oxosuccinate  (cytosol)
   Genes: NZ_AP017305_1_3999492_4000553
   KEGG R04426; MetaNetX MNXR100878

3. 3-isopropylmalate dehydrogenase, EC 1.1.1.85
   NAD + 3-Isopropylmalate -> CO2 + NADH + 4MOP  (cytosol)
   Genes: NZ_AP017305_1_3999492_4000553
   KEGG R10052; MetaNetX MNXR113436